One subsystem of Mergem of CHO translated to metanetx (mergem v1.1.0) (natJimenez/eukaryo_methods), a genome-scale metabolic model of an organism or community that the file does not name: 5 reactions and 4 genes.

1. RXN-16574
   S-sulfinatoglutathione + H2O → glutathione + sulfite + H+  (cytosol)

2. thiosulfate sulfurtransferase
   S-sulfanylglutathione + sulfite + H+ → glutathione + thiosulfate  (cytosol)
   Genes: gp_EGW__ONE____TWO____SEVEN____FOUR____ZERO______FOUR____SIX______ONE__ or gp_EGW__ONE____TWO____SEVEN____FOUR____ONE______FOUR____SIX______ONE__

3. sulfide-glutathione quinone oxidoreductase
   hydrogen sulfide + glutathione + an electron-transfer quinone → S-sulfanylglutathione + an electron-transfer quinol  (cytosol)
   Genes: gp_EGV__NINE____THREE____SIX____SIX____ZERO______FOUR____SIX______ONE__

4. FESGSHTHIO-RXN
   S-sulfanylglutathione + dioxygen → S-sulfinatoglutathione + H+  (cytosol)

5. sulfite oxidase
   sulfite + dioxygen + H2O → hydrogen peroxide + sulfate  (cytosol)
   Genes: gp_EGW__ONE____TWO____FIVE____TWO____ONE______FOUR____SIX______ONE__

Genes: gp_EGW__ONE____TWO____SEVEN____FOUR____ZERO______FOUR____SIX______ONE__, gp_EGW__ONE____TWO____SEVEN____FOUR____ONE______FOUR____SIX______ONE__, gp_EGV__NINE____THREE____SIX____SIX____ZERO______FOUR____SIX______ONE__, gp_EGW__ONE____TWO____FIVE____TWO____ONE______FOUR____SIX______ONE__

Subsystem: sulfide oxidation IV (metazoa)